sf301 (PaulineGHG/aucomana): L-glutamate degradation V (via hydroxyglutarate)
Organism: an organism or community that the file does not name
4 reactions and 6 genes.

reaction | equation | compartment | EC | gene rule | PMID
Acetyl-CoA:acetyl-CoA C-acetyltransferase | 2 acetyl-CoA <-> CoA + acetoacetyl-CoA | cytosol | - | (SF2854) or (SF2420) or (SF3921) | -
(S)-3-Hydroxybutanoyl-CoA:NAD+ oxidoreductase | (S)-3-hydroxybutanoyl-CoA + NAD+ <-> acetoacetyl-CoA + NADH + H+ | cytosol | - | (SF2419) or (SF3922) | -
L-Glutamate:NAD+ oxidoreductase (deaminating) | L-glutamate + NAD+ + H2O <-> 2-oxoglutarate + ammonium + NADH + H+ | cytosol | - | predicted_UTI89_C0015_vs_AE005674.2;predicted_c0018_vs_AE005674.2 | -
(S)-3-hydroxybutanoyl-CoA dehydrogenase | (S)-3-hydroxybutanoyl-CoA <-> H2O + crotonyl-CoA | cytosol | - | SF2419 | -

Genes: SF2854, SF2420, SF3921, predicted_UTI89_C0015_vs_AE005674.2;predicted_c0018_vs_AE005674.2, SF2419, SF3922